Achromobacter xylosoxidans GCA_001566985.1 (cristalzucsd/Achromobacter_xylosoxidans): Transport
Organism: Achromobacter xylosoxidans
40 reactions and 3 genes.
The model file names no subsystems; reactions are grouped by the subsystem or pathway that their identifiers have in BiGG, VMH, KEGG or MetaCyc, so a group may be only a fragment of its pathway.

1. DsbA protein reoxidation reaction (aerobic)
   Periplasmic protein disulfide isomerase I (reduced) [periplasm] + Ubiquinone-8 [cytoplasm] -> Ubiquinol-8 [cytoplasm] + Periplasmic protein disulfide isomerase I (oxidized) [periplasm]
   Genes: G_KXJ63833__46__1 and G_KXJ66547__46__1
   MetaNetX MNXR97791

2. gg4abut transport via diffusion
   Gamma-glutamyl-gamma aminobutyric acid [extracellular] <-> Gamma-glutamyl-gamma aminobutyric acid [periplasm]

3. gg4abut transport via diffusion
   Gamma-glutamyl-gamma aminobutyric acid [periplasm] <-> Gamma-glutamyl-gamma aminobutyric acid [cytoplasm]

4. acglu transport via diffusion
   N-Acetyl-L-glutamate [extracellular] <-> N-Acetyl-L-glutamate [periplasm]

5. acglu transport via diffusion
   N-Acetyl-L-glutamate [periplasm] <-> N-Acetyl-L-glutamate [cytoplasm]

6. Ammonia monooxygenase
   2 H+ [cytoplasm] + Ammonium [periplasm] + Ubiquinol-8 [cytoplasm] + O2 [periplasm] -> H2O [periplasm] + 3 H+ [periplasm] + Ubiquinone-8 [cytoplasm] + Hydroxylamine [periplasm]
   Genes: G_KXJ66426__46__1

7. Hydroxylamine transport via diffusion
   Hydroxylamine [periplasm] -> Hydroxylamine [cytoplasm]

8. glu__D transport via diffusion
   D-Glutamate [extracellular] <-> D-Glutamate [periplasm]

9. glu__D transport via diffusion
   D-Glutamate [periplasm] <-> D-Glutamate [cytoplasm]

10. Hydroxylamine transport via diffusion
   Hydroxylamine [extracellular] -> Hydroxylamine [periplasm]

11. Dipeptide transport via ABC system gly asp
   ATP [cytoplasm] + H2O [cytoplasm] + Gly asp L [extracellular] -> H+ [cytoplasm] + ADP [cytoplasm] + Phosphate [cytoplasm] + Gly asp L [periplasm]

12. Dipeptide transport via diffusion
   Gly asp L [periplasm] -> Gly asp L [cytoplasm]

13. Dipeptide transport via ABC system gly glu
   ATP [cytoplasm] + H2O [cytoplasm] + Gly glu L [extracellular] -> H+ [cytoplasm] + ADP [cytoplasm] + Phosphate [cytoplasm] + Gly glu L [periplasm]

14. Dipeptide transport via diffusion
   Gly glu L [periplasm] -> Gly glu L [cytoplasm]

15. Dipeptide transport via ABC system ala gly
   ATP [cytoplasm] + H2O [cytoplasm] + L alanylglycine [extracellular] -> H+ [cytoplasm] + ADP [cytoplasm] + Phosphate [cytoplasm] + L alanylglycine [periplasm]

16. L_alagly transport via diffusion
   L alanylglycine [periplasm] -> L alanylglycine [cytoplasm]

17. Dipeptide transport via ABC system gly pro L
   ATP [cytoplasm] + H2O [cytoplasm] + Gly pro L [extracellular] -> H+ [cytoplasm] + ADP [cytoplasm] + Phosphate [cytoplasm] + Gly pro L [periplasm]

18. gly_pro__L transport via diffusion
   Gly pro L [periplasm] -> Gly pro L [cytoplasm]

19. Dipeptide transport via ABC system ala asp
   ATP [cytoplasm] + H2O [cytoplasm] + Ala L asp L [extracellular] -> H+ [cytoplasm] + ADP [cytoplasm] + Phosphate [cytoplasm] + Ala L asp L [periplasm]

20. ala_L_asp__L transport via diffusion
   Ala L asp L [periplasm] -> Ala L asp L [cytoplasm]

21. Dipeptide transport via ABC system ala gln
   ATP [cytoplasm] + H2O [cytoplasm] + Ala Gln [extracellular] -> H+ [cytoplasm] + ADP [cytoplasm] + Phosphate [cytoplasm] + Ala Gln [periplasm]

22. ala_L_gln__L transport via diffusion
   Ala Gln [periplasm] -> Ala Gln [cytoplasm]

23. Dipeptide transport via ABC system ala glu
   ATP [cytoplasm] + H2O [cytoplasm] + Ala L glu L [extracellular] -> H+ [cytoplasm] + ADP [cytoplasm] + Phosphate [cytoplasm] + Ala L glu L [periplasm]

24. ala_L_glu__L transport via diffusion
   Ala L glu L [periplasm] -> Ala L glu L [cytoplasm]

25. Dipeptide transport via ABC system ala his
   ATP [cytoplasm] + H2O [cytoplasm] + Ala His [extracellular] -> H+ [cytoplasm] + ADP [cytoplasm] + Phosphate [cytoplasm] + Ala His [periplasm]

26. ala_L_his__L transport via diffusion
   Ala His [periplasm] -> Ala His [cytoplasm]

27. Dipeptide transport via ABC system ala leu
   ATP [cytoplasm] + H2O [cytoplasm] + Ala Leu [extracellular] -> H+ [cytoplasm] + ADP [cytoplasm] + Phosphate [cytoplasm] + Ala Leu [periplasm]

28. ala_L_leu__L transport via diffusion
   Ala Leu [periplasm] -> Ala Leu [cytoplasm]

29. Dipeptide transport via ABC system ala thr
   ATP [cytoplasm] + H2O [cytoplasm] + Ala L Thr L [extracellular] -> H+ [cytoplasm] + ADP [cytoplasm] + Phosphate [cytoplasm] + Ala L Thr L [periplasm]

30. ala_L_Thr__L transport via diffusion
   Ala L Thr L [periplasm] -> Ala L Thr L [cytoplasm]

31. Dipeptide transport via ABC system gly asn
   ATP [cytoplasm] + H2O [cytoplasm] + Gly asn L [extracellular] -> H+ [cytoplasm] + ADP [cytoplasm] + Phosphate [cytoplasm] + Gly asn L [periplasm]

32. gly_asn__L transport via diffusion
   Gly asn L [periplasm] -> Gly asn L [cytoplasm]

33. Dipeptide transport via ABC system gly gln
   ATP [cytoplasm] + H2O [cytoplasm] + Gly Gln [extracellular] -> H+ [cytoplasm] + ADP [cytoplasm] + Phosphate [cytoplasm] + Gly Gln [periplasm]

34. gly_gln__L transport via diffusion
   Gly Gln [periplasm] -> Gly Gln [cytoplasm]

35. Dipeptide transport via ABC system gly met
   ATP [cytoplasm] + H2O [cytoplasm] + Gly Met [extracellular] -> H+ [cytoplasm] + ADP [cytoplasm] + Phosphate [cytoplasm] + Gly Met [periplasm]

36. gly_met__L transport via diffusion
   Gly Met [periplasm] -> Gly Met [cytoplasm]

37. Dipeptide transport via ABC system met ala
   ATP [cytoplasm] + H2O [cytoplasm] + Met L ala L [extracellular] -> H+ [cytoplasm] + ADP [cytoplasm] + Phosphate [cytoplasm] + Met L ala L [periplasm]

38. met_L_ala__L transport via diffusion
   Met L ala L [periplasm] -> Met L ala L [cytoplasm]

39. Cytochrome bc1 complex III
   2 H+ [cytoplasm] + Ubiquinol-8 [cytoplasm] + 2 oxidized cytochrome c [periplasm] -> 4 H+ [periplasm] + Ubiquinone-8 [cytoplasm] + 2 reduced cytochrome c [periplasm]

40. Cytochrome c oxidase terminal oxidase
   4 H+ [cytoplasm] + 0.5 O2 [cytoplasm] + 2 reduced cytochrome c [periplasm] -> 2 H+ [periplasm] + H2O [cytoplasm] + 2 oxidized cytochrome c [periplasm]